One subsystem of KBase model GCF_001028705.1, a genome-scale metabolic model of Croceicoccus naphthovorans: 5 reactions and 10 genes.
The model file names no subsystems; reactions are grouped by the subsystem or pathway that their identifiers have in BiGG, VMH, KEGG or MetaCyc, so a group may be only a fragment of its pathway.

reaction | equation | compartment | EC | gene rule | PMID
Cadmium-translocating P-type ATPase | H2O [cytosol] + ATP [cytosol] + Cd2+ [cytosol] => ADP [cytosol] + Phosphate [cytosol] + H+ [cytosol] + Cd2+ [extracellular space] | several | 3.6.3.3, 3.6.3.46, 3.A.3.-.- | AB433_RS03940 and AB433_RS14815 and AB433_RS14705 and AB433_RS17255 and AB433_RS17185 | -
iron (II) transport via ABC system | H2O [cytosol] + ATP [cytosol] + Fe2+ [extracellular space] => ADP [cytosol] + Phosphate [cytosol] + H+ [cytosol] + Fe2+ [cytosol] | several | - | AB433_RS00555 | -
phosphate-transporting ATPase | H2O [cytosol] + ATP [cytosol] + Phosphate [extracellular space] <=> ADP [cytosol] + 2 Phosphate [cytosol] + H+ [cytosol] | several | 3.6.3.27, 3.A.1.7.-, 7.3.2.1 | AB433_RS06750 and AB433_RS06765 and AB433_RS06760 and AB433_RS06755 | -
ATP phosphohydrolase (ferric-ion-transporting) | H2O [cytosol] + ATP [cytosol] + fe3 [extracellular space] => ADP [cytosol] + Phosphate [cytosol] + H+ [cytosol] + fe3 [cytosol] | several | 3.6.3.30, 7.2.2.e | - | -
Mercury (Hg+2) ABC transporter | H2O [cytosol] + ATP [cytosol] + Hg2+ [cytosol] => ADP [cytosol] + Phosphate [cytosol] + H+ [cytosol] + Hg2+ [extracellular space] | several | - | AB433_RS03940 and AB433_RS14815 and AB433_RS14705 and AB433_RS17255 and AB433_RS17185 | -

Subsystem: Inorganic Ion Transport and Metabolism